Butanoate metabolism in an organism or community that the file does not name
Subsystem of JX_bin_39_pep (JianfengLiu1/Biohydrogen_GEMs_iMeta), a genome-scale metabolic model of an organism or community that the file does not name. It holds 4 reactions and 1 gene.
The model file names no subsystems; reactions are grouped by the subsystem or pathway that their identifiers have in BiGG, VMH, KEGG or MetaCyc, so a group may be only a fragment of its pathway.

reaction | equation | compartment | EC | gene rule | PMID
AAAN | Acetaldehyde + Acetyl-CoA + H+ + NADH ⇌ S-acetoin + CoA + NAD+ | cytosol | - | - | -
ACTD_1 | Diacetyl + NADH + H+ → R Acetoin + NAD+ | cytosol | - | JX_bin_39_GM000908 | -
HCO3 equilibration reaction | CO2 + H2O ⇌ H+ + Bicarbonate | cytosol | 4.2.1.1 | none (spontaneous) | -
SAOR | Diacetyl + NADH + H+ → S-acetoin + NAD+ | cytosol | - | JX_bin_39_GM000908 | -